Pathway: Peroxisome - Alcaligenes faecalis JQ135
KEGG pathway afq04146
Organism: Alcaligenes faecalis JQ135 (Prokaryotes > Bacteria > Betaproteobacteria > Alcaligenes)
Genes are placed on KEGG's reference pathway by orthology. The organism may not use every step.
Class: Cellular Processes > Transport and catabolism

[Genes]
  AFA_01085: long-chain fatty acid--CoA ligase [K01897; EC 6.2.1.3]
  AFA_03740: long-chain fatty acid--CoA ligase [K01897; EC 6.2.1.3]
  AFA_18185: long-chain-fatty-acid--CoA ligase [K01897; EC 6.2.1.3]
  AFA_09270: NADH pyrophosphatase [K03426; EC 3.6.1.22]
  AFA_13610: isocitrate dehydrogenase (NADP(+)) [K00031; EC 1.1.1.42]
  AFA_00780: hydroxymethylglutaryl-CoA lyase [K01640; EC 4.1.3.4]
  AFA_01130: hydroxymethylglutaryl-CoA lyase [K01640; EC 4.1.3.4]
  AFA_12060: catalase HPII [K03781; EC 1.11.1.6]
  AFA_18595: catalase [K03781; EC 1.11.1.6]
  AFA_16735: superoxide dismutase [Cu-Zn] SodC2 [K04565; EC 1.15.1.1]
  AFA_07390: superoxide dismutase [Fe] [K04564; EC 1.15.1.1]
  AFA_08315: superoxide dismutase [Mn] [K04564; EC 1.15.1.1]
